GintestinalisAssemblageADH (maureencarey/paradigm): Sterol Biosynthesis
Organism: an organism or community that the file does not name
5 reactions and 2 genes.
The model file names no subsystems; reactions are grouped by the subsystem or pathway that their identifiers have in BiGG, VMH, KEGG or MetaCyc, so a group may be only a fragment of its pathway.

1. Mevalonate kinase  gtp (MEVK3), EC 2.7.1.36
   GTP + R Mevalonate → R 5 Phosphomevalonate + GDP + H+  (cytosol)
   Genes: DHA2_154422-t26_1-p1
   MetaNetX MNXR101497

2. Mevalonate kinase  utp (MEVK4), EC 2.7.1.36
   R Mevalonate + UTP → R 5 Phosphomevalonate + H+ + UDP  (cytosol)
   Genes: DHA2_154422-t26_1-p1
   MetaNetX MNXR101498

3. Diphosphomevalonate decarboxylase (DPMVD), EC 4.1.1.33
   R 5 Diphosphomevalonate + ATP → ADP + CO2 + Isopentenyl diphosphate + Phosphate  (cytosol)
   Genes: DHA2_150775-t26_1-p1
   Rhea 23735, 23734; KEGG R01121; MetaNetX MNXR97776

4. Mevalonate kinase  atp (MEVK1), EC 2.7.1.36
   ATP + R Mevalonate → R 5 Phosphomevalonate + ADP + H+  (cytosol)
   Genes: DHA2_154422-t26_1-p1
   Rhea 17067, 17068; KEGG R02245; MetaNetX MNXR101495

5. Mevalonate kinase  ctp (MEVK2), EC 2.7.1.36
   CTP + R Mevalonate → R 5 Phosphomevalonate + CDP + H+  (cytosol)
   Genes: DHA2_154422-t26_1-p1
   MetaNetX MNXR101496

Genes: DHA2_154422-t26_1-p1, DHA2_150775-t26_1-p1